v4.1.2 (Halion1/dFBA-Y.lipo): Valine, leucine and isoleucine degradation
Organism: Yarrowia lipolytica
55 reactions and 26 genes.

reaction | equation | compartment | EC | gene rule | PMID
y000029: 2-oxo-4-methyl-3-carboxypentanoate decarboxylation | (2S)-2-isopropyl-3-oxosuccinate + H+ → 4-methyl-2-oxopentanoate + CO2 | cytoplasm | 2.6.1.42 | YALI0F19910g | -
y000699: leucine transaminase | 2-oxoglutarate + L-leucine ⇌ 4-methyl-2-oxopentanoate + L-glutamate | cytoplasm | 2.6.1.42 | YALI0F19910g | 9748245
y000663: isoleucine transaminase | 2-oxoglutarate + L-isoleucine ⇌ (S)-3-methyl-2-oxopentanoate + L-glutamate | cytoplasm | 2.6.1.42 | YALI0F19910g | 8798704
y001087: valine transaminase | 2-oxoglutarate + L-valine ⇌ 3-methyl-2-oxobutanoate + L-glutamate | cytoplasm | 2.6.1.42 | YALI0F19910g | 9748245
y000030: 2-oxo-4-methyl-3-carboxypentanoate decarboxylation | (2S)-2-isopropyl-3-oxosuccinate + H+ → 4-methyl-2-oxopentanoate + CO2 | mitochondrion | 2.6.1.42 | YALI0D01265g | -
y000700: leucine transaminase | 2-oxoglutarate + L-leucine ⇌ 4-methyl-2-oxopentanoate + L-glutamate | mitochondrion | 2.6.1.42 | YALI0D01265g | 8798704
y300044: 4-methyl-2-oxopentanoate dehydrogenase | 4-methyl-2-oxopentanoate + CoA + NAD → CO2 + NADH + 3-methylbutanoyl-CoA | mitochondrion | 1.2.1.- | YALI0D08690g and YALI0F05038g and YALI0D20768g and YALI0D23815g | -
y300047: 3-methylbutanoyl-CoA dehydrogenase; | FAD + 3-methylbutanoyl-CoA → FADH2 + 3-methylcrotonyl-CoA | mitochondrion | 1.3.8.4 | YALI0D12573g | -
y300048: 3-methylcrotonyl-CoA carboxylase | ATP + bicarbonate + 3-methylcrotonyl-CoA → ADP + phosphate + 3-methylglutaconyl-CoA | mitochondrion | 6.4.1.4 | YALI0B14619g | - Closed in the default model.
y300049: 3-methylglutaconyl-CoA dehydratase | H2O + 3-methylglutaconyl-CoA → 3-hydroxy-3-methylglutaryl-CoA | mitochondrion | 4.2.1.18 | - | -
y000664: isoleucine transaminase | 2-oxoglutarate + L-isoleucine ⇌ (S)-3-methyl-2-oxopentanoate + L-glutamate | mitochondrion | 2.6.1.42 | YALI0D01265g | 8798704
y300046: (S)3-methyl-2-oxopentanoate dehydrogenase | (S)-3-methyl-2-oxopentanoate + CoA + NAD → CO2 + NADH + (S)-2-methylbutanoyl-CoA | mitochondrion | 1.2.1.- | YALI0D08690g and YALI0F05038g and YALI0D20768g and YALI0D23815g | -
y001088: valine transaminase, mitochondiral | 2-oxoglutarate + L-valine ⇌ 3-methyl-2-oxobutanoate + L-glutamate | mitochondrion | 2.6.1.42 | YALI0D01265g | 9748245
y300045: 3-methyl-2-oxopentanoate dehydrogenase | 3-methyl-2-oxobutanoate + CoA + NAD → CO2 + NADH + 2-methylpropanoyl-CoA | mitochondrion | 1.2.1.- | YALI0D08690g and YALI0F05038g and YALI0D20768g and YALI0D23815g | -
y000068: 4-aminobutyrate transaminase | 2-oxoglutarate + gamma-aminobutyrate → L-glutamate + succinic semialdehyde | cytoplasm | 2.6.1.19 | YALI0E18238g | 10590462
y000100: acetyl-CoA C-acyltransferase (palmitoyl-CoA) | 3-oxooctadecanoyl-CoA + CoA → acetyl-CoA + palmitoyl-CoA | peroxisome | 2.3.1.16 | YALI0E18568g | -
y000101: acetyl-CoA C-acyltransferase (tetracosanoyl-CoA) | 3-oxohexacosanoyl-CoA + CoA → acetyl-CoA + tetracosanoyl-CoA | peroxisome | 2.3.1.16 | YALI0E18568g | -
y000102: acetyl-CoA C-acyltransferase (myristoyl-CoA) | 3-oxopalmitoyl-CoA + CoA → acetyl-CoA + myristoyl-CoA | peroxisome | 2.3.1.16 | YALI0E18568g | -
y000103: acetyl-CoA C-acetyltransferase | 2 acetyl-CoA → acetoacetyl-CoA + CoA | cytoplasm | 2.3.1.9 | YALI0B08536g or YALI0E11099g | -
y000559: hydroxymethylglutaryl CoA synthase | acetoacetyl-CoA + acetyl-CoA + H2O → 3-hydroxy-3-methylglutaryl-CoA + CoA + H+ | cytoplasm | 2.3.3.10 | YALI0F30481g | -
y000105: acetyl-CoA C-acyltransferase (lauroyl-CoA) | 3-oxotetradecanoyl-CoA + CoA → acetyl-CoA + lauroyl-CoA | peroxisome | 2.3.1.16 | YALI0E18568g | -
y000106: acetyl-CoA C-acyltransferase (octanoyl-CoA) | 3-oxodecanoyl-CoA + CoA → acetyl-CoA + octanoyl-CoA | peroxisome | 2.3.1.16 | YALI0E18568g | -
y000107: acetyl-CoA C-acyltransferase (decanoyl-CoA) | 3-oxolauroyl-CoA + CoA → acetyl-CoA + decanoyl-CoA | peroxisome | 2.3.1.16 | YALI0E18568g | -
y000173: aldehyde dehydrogenase (acetaldehyde, NADP) | acetaldehyde + H2O + NADP(+) → acetate + 2 H+ + NADPH | cytoplasm | 1.2.1.4 | YALI0C03025g or YALI0D07942g or YALI0E00264g or YALI0F04444g | 15256563
y000174: aldehyde dehydrogenase (acetylaldehyde, NAD) | acetaldehyde + H2O + NAD → acetate + 2 H+ + NADH | mitochondrion | 1.2.1.5 | YALI0C03025g or YALI0D07942g or YALI0E00264g or YALI0F04444g | 15256563
y000175: aldehyde dehydrogenase (acetylaldehyde, NADP) | acetaldehyde + H2O + NADP(+) → acetate + 2 H+ + NADPH | mitochondrion | 1.2.1.5 | YALI0C03025g or YALI0D07942g or YALI0E00264g or YALI0F04444g | 15256563
y000176: aldehyde dehydrogenase (indole-3-acetaldehyde, NAD) | H2O + indol-3-ylacetaldehyde + NAD → 2 H+ + indole-3-acetate + NADH | mitochondrion | 1.2.1.5 | YALI0C03025g or YALI0D07942g or YALI0E00264g or YALI0F04444g | -
y000177: aldehyde dehydrogenase (indole-3-acetaldehyde, NADP) | H2O + indol-3-ylacetaldehyde + NADP(+) → 2 H+ + indole-3-acetate + NADPH | cytoplasm | 1.2.1.4 | YALI0C03025g or YALI0D07942g or YALI0E00264g or YALI0F04444g | -
y000178: aldehyde dehydrogenase (indole-3-acetaldehyde, NADP) | H2O + indol-3-ylacetaldehyde + NADP(+) → 2 H+ + indole-3-acetate + NADPH | mitochondrion | 1.2.1.5 | YALI0C03025g or YALI0D07942g or YALI0E00264g or YALI0F04444g | 9675847
y000201: Aminobutyraldehyde dehydrogenase | 4-aminobutanal + H2O + NAD → gamma-aminobutyrate + 2 H+ + NADH | mitochondrion | 1.2.1.5 | YALI0C03025g or YALI0D07942g or YALI0E00264g or YALI0F04444g | -
y000501: glycine cleavage system | L-glycine + NAD + THF → 5,10-methylenetetrahydrofolate + ammonium + CO2 + NADH | mitochondrion | 1.4.4.2, 1.8.1.4, 2.1.2.10 | YALI0E00242g and YALI0F02849g and YALI0D20768g and YALI0A09856g | -
y000961: pyruvate dehydrogenase | CoA + NAD + pyruvate → acetyl-CoA + CO2 + NADH | mitochondrion | 1.2.4.1, 1.8.1.4, 2.3.1.12 | YALI0E27005g and YALI0F20702g and YALI0D20768g and YALI0B09845g and YALI0D23683g | 8433986
y000104: acetyl-CoA C-acetyltransferase | 2 acetyl-CoA → acetoacetyl-CoA + CoA | mitochondrion | 2.3.1.9 | YALI0B08536g or YALI0E11099g | -
y000560: hydroxymethylglutaryl CoA synthase | acetoacetyl-CoA + acetyl-CoA + H2O → 3-hydroxy-3-methylglutaryl-CoA + CoA + H+ | mitochondrion | 2.3.3.10 | YALI0F30481g | -
y001030: tetrahydrofolate aminomethyltransferase | 5,10-methenyl-THF + H2O → 5-formyltetrahydrofolic acid + H+ | mitochondrion | 1.4.4.2, 1.8.1.4, 2.1.2.10 | YALI0E00242g and YALI0F02849g and YALI0D20768g and YALI0A09856g | -
y002283: acetyl-CoA C-acyltransferase (acetyl-CoA) | CoA + acetoacetyl-CoA → 2 acetyl-CoA | peroxisome | 2.3.1.16 | YALI0E18568g | 12697341
y002284: acetyl-CoA C-acyltransferase (butanoyl-CoA) | CoA + 3-oxohexanoyl-CoA → acetyl-CoA + butanoyl-CoA | peroxisome | 2.3.1.16 | YALI0E18568g | 12697341
y002285: acetyl-CoA C-acyltransferase (hexanoyl-CoA) | CoA + 3-oxooctanoyl-CoA → acetyl-CoA + hexanoyl-CoA | peroxisome | 2.3.1.16 | YALI0E18568g | 12697341
y002286: acetyl-CoA C-acyltransferase (stearoyl-CoA) | CoA + 3-oxoicosanoyl-CoA → acetyl-CoA + stearoyl-CoA | peroxisome | 2.3.1.16 | YALI0E18568g | 12697341
y002287: acetyl-CoA C-acyltransferase (icosanoyl-CoA) | CoA + 3-oxodocosanoyl-CoA → acetyl-CoA + icosanoyl-CoA | peroxisome | 2.3.1.16 | YALI0E18568g | 12697341
y002288: acetyl-CoA C-acyltransferase (docosanoyl-CoA) | CoA + 3-oxotetracosanoyl-CoA → acetyl-CoA + docosanoyl-CoA | peroxisome | 2.3.1.16 | YALI0E18568g | 12697341
y002289: acetyl-CoA C-acyltransferase (cis-tetradec-7-enoyl-CoA) | CoA + 3-oxo-cis-hexadec-9-enoyl-CoA → acetyl-CoA + cis-tetradec-7-enoyl-CoA | peroxisome | 2.3.1.16 | YALI0E18568g | 12697341
y002290: acetyl-CoA C-acyltransferase (cis-dodec-5-enoyl-CoA) | CoA + 3-oxo-cis-tetradec-7-enoyl-CoA → acetyl-CoA + cis-dodec-5-enoyl-CoA | peroxisome | 2.3.1.16 | YALI0E18568g | 12697341
y002291: acetyl-CoA C-acyltransferase (cis-dec-3-enoyl-CoA) | CoA + 3-oxo-cis-dodec-5-enoyl-CoA → acetyl-CoA + cis-dec-3-enoyl-CoA | peroxisome | 2.3.1.16 | YALI0E18568g | 12697341
y002292: acetyl-CoA C-acyltransferase (cis-hexadec-7-enoyl-CoA) | CoA + 3-oxo-cis-octadec-9-enoyl-CoA → acetyl-CoA + cis-hexadec-7-enoyl-CoA | peroxisome | 2.3.1.16 | YALI0E18568g | 12697341
y002293: acetyl-CoA C-acyltransferase (cis-tetradec-5-enoyl-CoA) | CoA + 3-oxo-cis-hexadec-7-enoyl-CoA → acetyl-CoA + cis-tetradec-5-enoyl-CoA | peroxisome | 2.3.1.16 | YALI0E18568g | 12697341
y002294: acetyl-CoA C-acyltransferase (cis-dodec-3-enoyl-CoA) | CoA + 3-oxo-cis-tetradec-5-enoyl-CoA → acetyl-CoA + cis-dodec-3-enoyl-CoA | peroxisome | 2.3.1.16 | YALI0E18568g | 12697341
y000504: glycine-cleavage complex (lipoamide) | H+ + L-glycine + lipoamide → CO2 + S(8)-aminomethyldihydrolipoamide | mitochondrion | 1.4.4.2, 1.8.1.4, 2.1.2.10 | YALI0E00242g and YALI0F02849g and YALI0D20768g and YALI0A09856g | -
y000509: glycine-cleavage system (lipoamide) | S(8)-aminomethyldihydrolipoamide + THF → 5,10-methylenetetrahydrofolate + ammonium + dihydrolipoamide | mitochondrion | 1.4.4.2, 1.8.1.4, 2.1.2.10 | YALI0E00242g and YALI0F02849g and YALI0D20768g and YALI0A09856g | -
y000505: glycine-cleavage complex (lipoamide) | dihydrolipoamide + NAD → H+ + lipoamide + NADH | mitochondrion | 1.2.4.2, 1.4.4.2, 1.8.1.4, 2.1.2.10, 2.3.1.61 | YALI0E00242g and YALI0F02849g and YALI0D20768g and YALI0A09856g | -
y000832: oxoglutarate dehydrogenase (lipoamide) | 2-oxoglutarate + H+ + lipoamide → CO2 + S(8)-succinyldihydrolipoamide | mitochondrion | 1.2.4.2, 1.8.1.4, 2.3.1.61 | YALI0E16929g and YALI0D20768g and YALI0E33517g | 10224250
y000831: oxoglutarate dehydrogenase (dihydrolipoamide S-succinyltransferase) | CoA + S(8)-succinyldihydrolipoamide → dihydrolipoamide + succinyl-CoA | mitochondrion | 1.2.4.2, 1.8.1.4, 2.3.1.61 | YALI0E16929g and YALI0D20768g and YALI0E33517g | 2178788
y000506: glycine-cleavage complex (lipoylprotein) | H+ + L-glycine + lipoylprotein → CO2 + S(8)-aminomethyldihydrolipoylprotein | mitochondrion | 1.4.4.2, 1.8.1.4, 2.1.2.10 | YALI0E00242g and YALI0F02849g and YALI0D20768g and YALI0A09856g | -
y000507: glycine-cleavage complex (lipoylprotein) | S(8)-aminomethyldihydrolipoylprotein + THF → 5,10-methylenetetrahydrofolate + ammonium + dihydrolipoylprotein | mitochondrion | 1.4.4.2, 1.8.1.4, 2.1.2.10 | YALI0E00242g and YALI0F02849g and YALI0D20768g and YALI0A09856g | -
y000508: glycine-cleavage complex (lipoylprotein) | dihydrolipoylprotein + NAD → H+ + lipoylprotein + NADH | mitochondrion | 1.4.4.2, 1.8.1.4, 2.1.2.10 | YALI0E00242g and YALI0F02849g and YALI0D20768g and YALI0A09856g | -

Genes: YALI0F19910g, YALI0D01265g, YALI0E18238g, YALI0E18568g, YALI0B08536g, YALI0E11099g, YALI0C03025g, YALI0D07942g, YALI0E00264g, YALI0F04444g, YALI0E00242g, YALI0F02849g, YALI0D20768g, YALI0A09856g, YALI0F30481g, YALI0E16929g, YALI0E33517g, YALI0E27005g, YALI0F20702g, YALI0B09845g, YALI0D23683g, YALI0D08690g, YALI0F05038g, YALI0D23815g, YALI0D12573g, YALI0B14619g